Inositol phosphate metabolism in Saccharomyces cerevisiae S288C
Subsystem of The Consensus Genome-Scale Metabolic Model of Yeast (hongzhonglu/digital_cell_course), a genome-scale metabolic model of Saccharomyces cerevisiae S288C. It holds 102 reactions and 13 genes.

1. 4PP-IP5 depyrophosphorylation to IP6 (r_0073), EC 2.7.4.21, 2.7.4.24, 3.6.1.52, 3.6.1.60
   4-diphospho-1D-myo-inositol pentakisphosphate + H2O => H+ + myo-inositol hexakisphosphate + phosphate  (cytoplasm)
   Genes: VIP1 [YLR410W] or DDP1 [YOR163W]
   Evidence: PMID 17412958
   Note: model.S(601,56) curated (PR #222) | rxnDirection curated (PR #227)

2. 5-diphosphoinositol-1,2,3,4,6-pentakisphosphate diphosphohydrolase (r_0082), EC 3.6.1.52, 3.6.1.60
   5-diphospho-1D-myo-inositol pentakisphosphate + H2O => H+ + myo-inositol hexakisphosphate + phosphate  (cytoplasm)
   Genes: DDP1 [YOR163W]
   Evidence: PMID 10419486
   Note: model.S(601,65) curated (PR #222)

3. 6PP-IP5 depyrophosphorylation to IP6 (r_0092), EC 2.7.4.21, 2.7.4.24, 3.6.1.52, 3.6.1.60
   6-diphospho-1D-myo-inositol pentakisphosphate + H2O => H+ + myo-inositol hexakisphosphate + phosphate  (cytoplasm)
   Genes: VIP1 [YLR410W] or DDP1 [YOR163W]
   Evidence: PMID 17412958
   Note: model.S(601,75) curated (PR #222) | rxnDirection curated (PR #227)

4. diphosphoinositol-1,3,4,6-tetrakisphosphate diphosphohydrolase (r_0357), EC 3.6.1.52, 3.6.1.60
   5,6-bis(diphospho)-1D-myo-inositol tetrakisphosphate + 3 H2O => 3 H+ + myo-inositol 1,3,4,5,6-pentakisphosphate + 3 phosphate  (cytoplasm)
   Genes: DDP1 [YOR163W]
   Evidence: PMID 10419486
   Note: model.S(601,314) curated (PR #222)

5. myo-inositol-1-phosphate synthase (r_0758), EC 5.5.1.4
   D-glucose 6-phosphate => 1D-myo-inositol 1-phosphate  (cytoplasm)
   Genes: INO1 [YJL153C]

6. myo-inositol 1-phosphatase (r_0757), EC 3.1.3.25
   1D-myo-inositol 1-phosphate + H2O => myo-inositol + phosphate  (cytoplasm)
   Genes: INM2 [YDR287W] or INM1 [YHR046C]
   Evidence: PMID 10844654

7. PI synthase (1-16:0, 2-16:1), ER membrane (r_2454), EC 2.7.8.11
   CDP-diacylglycerol (1-16:0, 2-16:1) + myo-inositol => 2 H+ + CMP + 1-phosphatidyl-1D-myo-inositol (1-16:0, 2-16:1)  (endoplasmic reticulum membrane)
   Genes: PIS1 [YPR113W]
   Evidence: PMID 22345606
   Note: model.S(1281,1146) curated (PR #222)

8. PI synthase (1-16:1, 2-16:1), ER membrane (r_2455), EC 2.7.8.11
   CDP-diacylglycerol (1-16:1, 2-16:1) + myo-inositol => 2 H+ + CMP + 1-phosphatidyl-1D-myo-inositol (1-16:1, 2-16:1)  (endoplasmic reticulum membrane)
   Genes: PIS1 [YPR113W]
   Evidence: PMID 22345606
   Note: model.S(1281,1147) curated (PR #222)

9. PI synthase (1-18:0, 2-16:1), ER membrane (r_2456), EC 2.7.8.11
   CDP-diacylglycerol (1-18:0, 2-16:1) + myo-inositol => 2 H+ + CMP + 1-phosphatidyl-1D-myo-inositol (1-18:0, 2-16:1)  (endoplasmic reticulum membrane)
   Genes: PIS1 [YPR113W]
   Evidence: PMID 22345606
   Note: model.S(1281,1148) curated (PR #222)

10. PI synthase (1-18:1, 2-16:1), ER membrane (r_2457), EC 2.7.8.11
   CDP-diacylglycerol (1-18:1, 2-16:1) + myo-inositol => 2 H+ + CMP + 1-phosphatidyl-1D-myo-inositol (1-18:1, 2-16:1)  (endoplasmic reticulum membrane)
   Genes: PIS1 [YPR113W]
   Evidence: PMID 22345606
   Note: model.S(1281,1149) curated (PR #222)

11. PI synthase (1-16:0, 2-18:1), ER membrane (r_2458), EC 2.7.8.11
   CDP-diacylglycerol (1-16:0, 2-18:1) + myo-inositol => 2 H+ + CMP + 1-phosphatidyl-1D-myo-inositol (1-16:0, 2-18:1)  (endoplasmic reticulum membrane)
   Genes: PIS1 [YPR113W]
   Evidence: PMID 22345606
   Note: model.S(1281,1150) curated (PR #222)

12. PI synthase (1-16:1, 2-18:1), ER membrane (r_2459), EC 2.7.8.11
   CDP-diacylglycerol (1-16:1, 2-18:1) + myo-inositol => 2 H+ + CMP + 1-phosphatidyl-1D-myo-inositol (1-16:1, 2-18:1)  (endoplasmic reticulum membrane)
   Genes: PIS1 [YPR113W]
   Evidence: PMID 22345606
   Note: model.S(1281,1151) curated (PR #222)

13. PI synthase (1-18:0, 2-18:1), ER membrane (r_2460), EC 2.7.8.11
   CDP-diacylglycerol (1-18:0, 2-18:1) + myo-inositol => 2 H+ + CMP + 1-phosphatidyl-1D-myo-inositol (1-18:0, 2-18:1)  (endoplasmic reticulum membrane)
   Genes: PIS1 [YPR113W]
   Evidence: PMID 22345606
   Note: model.S(1281,1152) curated (PR #222)

14. PI synthase (1-18:1, 2-18:1), ER membrane (r_2461), EC 2.7.8.11
   CDP-diacylglycerol (1-18:1, 2-18:1) + myo-inositol => 2 H+ + CMP + 1-phosphatidyl-1D-myo-inositol (1-18:1, 2-18:1)  (endoplasmic reticulum membrane)
   Genes: PIS1 [YPR113W]
   Evidence: PMID 22345606
   Note: model.S(1281,1153) curated (PR #222)

15. PI 4-P 5-kinase (1-16:0, 2-16:1), nucleus (r_2860), EC 2.7.1.68
   ATP + H+ + 1-phosphatidyl-1D-myo-inositol 4-phosphate (1-16:0, 2-16:1) => ADP + 1-phosphatidyl-1D-myo-inositol 4,5-bisphosphate (1-16:0, 2-16:1)  (nucleus)
   Genes: MSS4 [YDR208W]
   Evidence: PMID 22345606
   Note: model.S(607,1544) curated (PR #222)

16. PI 4,5-P2 phospholipase C (1-16:0, 2-16:1), nucleus (r_3090), EC 3.1.4.11
   H2O + 1-phosphatidyl-1D-myo-inositol 4,5-bisphosphate (1-16:0, 2-16:1) => 1D-myo-inositol 1,4,5-trisphosphate + 6 H+ + diglyceride (1-16:0, 2-16:1)  (nucleus)
   Genes: PLC1 [YPL268W]
   Evidence: PMID 17382260
   Note: model.S(607,1764) curated (PR #222)

17. PI 4-P 5-kinase (1-16:1, 2-16:1), nucleus (r_2861), EC 2.7.1.68
   ATP + H+ + 1-phosphatidyl-1D-myo-inositol 4-phosphate (1-16:1, 2-16:1) => ADP + 1-phosphatidyl-1D-myo-inositol 4,5-bisphosphate (1-16:1, 2-16:1)  (nucleus)
   Genes: MSS4 [YDR208W]
   Evidence: PMID 22345606
   Note: model.S(607,1545) curated (PR #222)

18. PI 4,5-P2 phospholipase C (1-16:1, 2-16:1), nucleus (r_3091), EC 3.1.4.11
   H2O + 1-phosphatidyl-1D-myo-inositol 4,5-bisphosphate (1-16:1, 2-16:1) => 1D-myo-inositol 1,4,5-trisphosphate + 6 H+ + diglyceride (1-16:1, 2-16:1)  (nucleus)
   Genes: PLC1 [YPL268W]
   Evidence: PMID 17382260
   Note: model.S(607,1765) curated (PR #222)

19. PI 4-P 5-kinase (1-18:0, 2-16:1), nucleus (r_2862), EC 2.7.1.68
   ATP + H+ + 1-phosphatidyl-1D-myo-inositol 4-phosphate (1-18:0, 2-16:1) => ADP + 1-phosphatidyl-1D-myo-inositol 4,5-bisphosphate (1-18:0, 2-16:1)  (nucleus)
   Genes: MSS4 [YDR208W]
   Evidence: PMID 22345606
   Note: model.S(607,1546) curated (PR #222)

20. PI 4,5-P2 phospholipase C (1-18:0, 2-16:1), nucleus (r_3092), EC 3.1.4.11
   H2O + 1-phosphatidyl-1D-myo-inositol 4,5-bisphosphate (1-18:0, 2-16:1) => 1D-myo-inositol 1,4,5-trisphosphate + 6 H+ + diglyceride (1-18:0, 2-16:1)  (nucleus)
   Genes: PLC1 [YPL268W]
   Evidence: PMID 17382260
   Note: model.S(607,1766) curated (PR #222)

21. PI 4-P 5-kinase (1-18:1, 2-16:1), nucleus (r_2863), EC 2.7.1.68
   ATP + H+ + 1-phosphatidyl-1D-myo-inositol 4-phosphate (1-18:1, 2-16:1) => ADP + 1-phosphatidyl-1D-myo-inositol 4,5-bisphosphate (1-18:1, 2-16:1)  (nucleus)
   Genes: MSS4 [YDR208W]
   Evidence: PMID 22345606
   Note: model.S(607,1547) curated (PR #222)

22. PI 4,5-P2 phospholipase C (1-18:1, 2-16:1), nucleus (r_3093), EC 3.1.4.11
   H2O + 1-phosphatidyl-1D-myo-inositol 4,5-bisphosphate (1-18:1, 2-16:1) => 1D-myo-inositol 1,4,5-trisphosphate + 6 H+ + diglyceride (1-18:1, 2-16:1)  (nucleus)
   Genes: PLC1 [YPL268W]
   Evidence: PMID 17382260
   Note: model.S(607,1767) curated (PR #222)

23. PI 4-P 5-kinase (1-16:0, 2-18:1), nucleus (r_2864), EC 2.7.1.68
   ATP + H+ + 1-phosphatidyl-1D-myo-inositol 4-phosphate (1-16:0, 2-18:1) => ADP + 1-phosphatidyl-1D-myo-inositol 4,5-bisphosphate (1-16:0, 2-18:1)  (nucleus)
   Genes: MSS4 [YDR208W]
   Evidence: PMID 22345606
   Note: model.S(607,1548) curated (PR #222)

24. PI 4,5-P2 phospholipase C (1-16:0, 2-18:1), nucleus (r_3094), EC 3.1.4.11
   H2O + 1-phosphatidyl-1D-myo-inositol 4,5-bisphosphate (1-16:0, 2-18:1) => 1D-myo-inositol 1,4,5-trisphosphate + 6 H+ + diglyceride (1-16:0, 2-18:1)  (nucleus)
   Genes: PLC1 [YPL268W]
   Evidence: PMID 17382260
   Note: model.S(607,1768) curated (PR #222)

25. PI 4-P 5-kinase (1-16:1, 2-18:1), nucleus (r_2865), EC 2.7.1.68
   ATP + H+ + 1-phosphatidyl-1D-myo-inositol 4-phosphate (1-16:1, 2-18:1) => ADP + 1-phosphatidyl-1D-myo-inositol 4,5-bisphosphate (1-16:1, 2-18:1)  (nucleus)
   Genes: MSS4 [YDR208W]
   Evidence: PMID 22345606
   Note: model.S(607,1549) curated (PR #222)

26. PI 4,5-P2 phospholipase C (1-16:1, 2-18:1), nucleus (r_3095), EC 3.1.4.11
   H2O + 1-phosphatidyl-1D-myo-inositol 4,5-bisphosphate (1-16:1, 2-18:1) => 1D-myo-inositol 1,4,5-trisphosphate + 6 H+ + diglyceride (1-16:1, 2-18:1)  (nucleus)
   Genes: PLC1 [YPL268W]
   Evidence: PMID 17382260
   Note: model.S(607,1769) curated (PR #222)

27. PI 4-P 5-kinase (1-18:0, 2-18:1), nucleus (r_2866), EC 2.7.1.68
   ATP + H+ + 1-phosphatidyl-1D-myo-inositol 4-phosphate (1-18:0, 2-18:1) => ADP + 1-phosphatidyl-1D-myo-inositol 4,5-bisphosphate (1-18:0, 2-18:1)  (nucleus)
   Genes: MSS4 [YDR208W]
   Evidence: PMID 22345606
   Note: model.S(607,1550) curated (PR #222)

28. PI 4,5-P2 phospholipase C (1-18:0, 2-18:1), nucleus (r_3096), EC 3.1.4.11
   H2O + 1-phosphatidyl-1D-myo-inositol 4,5-bisphosphate (1-18:0, 2-18:1) => 1D-myo-inositol 1,4,5-trisphosphate + 6 H+ + diglyceride (1-18:0, 2-18:1)  (nucleus)
   Genes: PLC1 [YPL268W]
   Evidence: PMID 17382260
   Note: model.S(607,1770) curated (PR #222)

29. PI 4-P 5-kinase (1-18:1, 2-18:1), nucleus (r_2867), EC 2.7.1.68
   ATP + H+ + 1-phosphatidyl-1D-myo-inositol 4-phosphate (1-18:1, 2-18:1) => ADP + 1-phosphatidyl-1D-myo-inositol 4,5-bisphosphate (1-18:1, 2-18:1)  (nucleus)
   Genes: MSS4 [YDR208W]
   Evidence: PMID 22345606
   Note: model.S(607,1551) curated (PR #222)

30. PI 4,5-P2 phospholipase C (1-18:1, 2-18:1), nucleus (r_3097), EC 3.1.4.11
   H2O + 1-phosphatidyl-1D-myo-inositol 4,5-bisphosphate (1-18:1, 2-18:1) => 1D-myo-inositol 1,4,5-trisphosphate + 6 H+ + diglyceride (1-18:1, 2-18:1)  (nucleus)
   Genes: PLC1 [YPL268W]
   Evidence: PMID 17382260
   Note: model.S(607,1771) curated (PR #222)

31. PI 4,5-P2 phospholipase C (1-16:0, 2-16:1), cytoplasm (r_3082), EC 3.1.4.11
   H2O + 1-phosphatidyl-1D-myo-inositol 4,5-bisphosphate (1-16:0, 2-16:1) => 6 H+ + diglyceride (1-16:0, 2-16:1) + 1D-myo-inositol 1,4,5-trisphosphate  (cytoplasm)
   Genes: PLC1 [YPL268W]
   Evidence: PMID 17382260
   Note: model.S(601,1756) curated (PR #222)

32. PI 4,5-P2 phospholipase C (1-16:1, 2-16:1), cytoplasm (r_3083), EC 3.1.4.11
   H2O + 1-phosphatidyl-1D-myo-inositol 4,5-bisphosphate (1-16:1, 2-16:1) => 6 H+ + 1D-myo-inositol 1,4,5-trisphosphate + diglyceride (1-16:1, 2-16:1)  (cytoplasm)
   Genes: PLC1 [YPL268W]
   Evidence: PMID 17382260
   Note: model.S(601,1757) curated (PR #222)

33. PI 4,5-P2 phospholipase C (1-18:0, 2-16:1), cytoplasm (r_3084), EC 3.1.4.11
   H2O + 1-phosphatidyl-1D-myo-inositol 4,5-bisphosphate (1-18:0, 2-16:1) => 6 H+ + 1D-myo-inositol 1,4,5-trisphosphate + diglyceride (1-18:0, 2-16:1)  (cytoplasm)
   Genes: PLC1 [YPL268W]
   Evidence: PMID 17382260
   Note: model.S(601,1758) curated (PR #222)

34. PI 4,5-P2 phospholipase C (1-18:1, 2-16:1), cytoplasm (r_3085), EC 3.1.4.11
   H2O + 1-phosphatidyl-1D-myo-inositol 4,5-bisphosphate (1-18:1, 2-16:1) => 6 H+ + 1D-myo-inositol 1,4,5-trisphosphate + diglyceride (1-18:1, 2-16:1)  (cytoplasm)
   Genes: PLC1 [YPL268W]
   Evidence: PMID 17382260
   Note: model.S(601,1759) curated (PR #222)

35. PI 4,5-P2 phospholipase C (1-16:0, 2-18:1), cytoplasm (r_3086), EC 3.1.4.11
   H2O + 1-phosphatidyl-1D-myo-inositol 4,5-bisphosphate (1-16:0, 2-18:1) => 6 H+ + 1D-myo-inositol 1,4,5-trisphosphate + diglyceride (1-16:0, 2-18:1)  (cytoplasm)
   Genes: PLC1 [YPL268W]
   Evidence: PMID 17382260
   Note: model.S(601,1760) curated (PR #222)

36. PI 4,5-P2 phospholipase C (1-16:1, 2-18:1), cytoplasm (r_3087), EC 3.1.4.11
   H2O + 1-phosphatidyl-1D-myo-inositol 4,5-bisphosphate (1-16:1, 2-18:1) => 6 H+ + 1D-myo-inositol 1,4,5-trisphosphate + diglyceride (1-16:1, 2-18:1)  (cytoplasm)
   Genes: PLC1 [YPL268W]
   Evidence: PMID 17382260
   Note: model.S(601,1761) curated (PR #222)

37. PI 4,5-P2 phospholipase C (1-18:0, 2-18:1), cytoplasm (r_3088), EC 3.1.4.11
   H2O + 1-phosphatidyl-1D-myo-inositol 4,5-bisphosphate (1-18:0, 2-18:1) => 6 H+ + 1D-myo-inositol 1,4,5-trisphosphate + diglyceride (1-18:0, 2-18:1)  (cytoplasm)
   Genes: PLC1 [YPL268W]
   Evidence: PMID 17382260
   Note: model.S(601,1762) curated (PR #222)

38. PI 4,5-P2 phospholipase C (1-18:1, 2-18:1), cytoplasm (r_3089), EC 3.1.4.11
   H2O + 1-phosphatidyl-1D-myo-inositol 4,5-bisphosphate (1-18:1, 2-18:1) => 6 H+ + 1D-myo-inositol 1,4,5-trisphosphate + diglyceride (1-18:1, 2-18:1)  (cytoplasm)
   Genes: PLC1 [YPL268W]
   Evidence: PMID 17382260
   Note: model.S(601,1763) curated (PR #222)

39. PI 3-P phosphatase (1-16:0, 2-16:1), ER membrane (r_3128), EC 3.1.3.-
   H2O + 1-phosphatidyl-1D-myo-inositol 3-phosphate (1-16:0, 2-16:1) => 2 H+ + phosphate + 1-phosphatidyl-1D-myo-inositol (1-16:0, 2-16:1)  (endoplasmic reticulum membrane)
   Genes: SAC1 [YKL212W]
   Evidence: PMID 22345606
   Note: model.S(1281,1802) curated (PR #222)

40. PI 3-P phosphatase (1-16:1, 2-16:1), ER membrane (r_3129), EC 3.1.3.-
   H2O + 1-phosphatidyl-1D-myo-inositol 3-phosphate (1-16:1, 2-16:1) => 2 H+ + phosphate + 1-phosphatidyl-1D-myo-inositol (1-16:1, 2-16:1)  (endoplasmic reticulum membrane)
   Genes: SAC1 [YKL212W]
   Evidence: PMID 22345606
   Note: model.S(1281,1803) curated (PR #222)

41. PI 3-P phosphatase (1-18:0, 2-16:1), ER membrane (r_3130), EC 3.1.3.-
   H2O + 1-phosphatidyl-1D-myo-inositol 3-phosphate (1-18:0, 2-16:1) => 2 H+ + phosphate + 1-phosphatidyl-1D-myo-inositol (1-18:0, 2-16:1)  (endoplasmic reticulum membrane)
   Genes: SAC1 [YKL212W]
   Evidence: PMID 22345606
   Note: model.S(1281,1804) curated (PR #222)

42. PI 3-P phosphatase (1-18:1, 2-16:1), ER membrane (r_3131), EC 3.1.3.-
   H2O + 1-phosphatidyl-1D-myo-inositol 3-phosphate (1-18:1, 2-16:1) => 2 H+ + phosphate + 1-phosphatidyl-1D-myo-inositol (1-18:1, 2-16:1)  (endoplasmic reticulum membrane)
   Genes: SAC1 [YKL212W]
   Evidence: PMID 22345606
   Note: model.S(1281,1805) curated (PR #222)

43. PI 3-P phosphatase (1-16:0, 2-18:1), ER membrane (r_3132), EC 3.1.3.-
   H2O + 1-phosphatidyl-1D-myo-inositol 3-phosphate (1-16:0, 2-18:1) => 2 H+ + phosphate + 1-phosphatidyl-1D-myo-inositol (1-16:0, 2-18:1)  (endoplasmic reticulum membrane)
   Genes: SAC1 [YKL212W]
   Evidence: PMID 22345606
   Note: model.S(1281,1806) curated (PR #222)

44. PI 3-P phosphatase (1-16:1, 2-18:1), ER membrane (r_3133), EC 3.1.3.-
   H2O + 1-phosphatidyl-1D-myo-inositol 3-phosphate (1-16:1, 2-18:1) => 2 H+ + phosphate + 1-phosphatidyl-1D-myo-inositol (1-16:1, 2-18:1)  (endoplasmic reticulum membrane)
   Genes: SAC1 [YKL212W]
   Evidence: PMID 22345606
   Note: model.S(1281,1807) curated (PR #222)

45. PI 3-P phosphatase (1-18:0, 2-18:1), ER membrane (r_3134), EC 3.1.3.-
   H2O + 1-phosphatidyl-1D-myo-inositol 3-phosphate (1-18:0, 2-18:1) => 2 H+ + phosphate + 1-phosphatidyl-1D-myo-inositol (1-18:0, 2-18:1)  (endoplasmic reticulum membrane)
   Genes: SAC1 [YKL212W]
   Evidence: PMID 22345606
   Note: model.S(1281,1808) curated (PR #222)

46. PI 3-P phosphatase (1-18:1, 2-18:1), ER membrane (r_3135), EC 3.1.3.-
   H2O + 1-phosphatidyl-1D-myo-inositol 3-phosphate (1-18:1, 2-18:1) => 2 H+ + phosphate + 1-phosphatidyl-1D-myo-inositol (1-18:1, 2-18:1)  (endoplasmic reticulum membrane)
   Genes: SAC1 [YKL212W]
   Evidence: PMID 22345606
   Note: model.S(1281,1809) curated (PR #222)

47. PI 3-P phosphatase (1-16:0, 2-16:1), Golgi membrane (r_3136), EC 3.1.3.-
   H2O + 1-phosphatidyl-1D-myo-inositol 3-phosphate (1-16:0, 2-16:1) => phosphate + 2 H+ + 1-phosphatidyl-1D-myo-inositol (1-16:0, 2-16:1)  (Golgi membrane)
   Genes: SAC1 [YKL212W]
   Evidence: PMID 22345606
   Note: model.S(1640,1810) curated (PR #222)

48. PI 3-P phosphatase (1-16:1, 2-16:1), Golgi membrane (r_3137), EC 3.1.3.-
   H2O + 1-phosphatidyl-1D-myo-inositol 3-phosphate (1-16:1, 2-16:1) => phosphate + 2 H+ + 1-phosphatidyl-1D-myo-inositol (1-16:1, 2-16:1)  (Golgi membrane)
   Genes: SAC1 [YKL212W]
   Evidence: PMID 22345606
   Note: model.S(1640,1811) curated (PR #222)

49. PI 3-P phosphatase (1-18:0, 2-16:1), Golgi membrane (r_3138), EC 3.1.3.-
   H2O + 1-phosphatidyl-1D-myo-inositol 3-phosphate (1-18:0, 2-16:1) => phosphate + 2 H+ + 1-phosphatidyl-1D-myo-inositol (1-18:0, 2-16:1)  (Golgi membrane)
   Genes: SAC1 [YKL212W]
   Evidence: PMID 22345606
   Note: model.S(1640,1812) curated (PR #222)

50. PI 3-P phosphatase (1-18:1, 2-16:1), Golgi membrane (r_3139), EC 3.1.3.-
   H2O + 1-phosphatidyl-1D-myo-inositol 3-phosphate (1-18:1, 2-16:1) => phosphate + 2 H+ + 1-phosphatidyl-1D-myo-inositol (1-18:1, 2-16:1)  (Golgi membrane)
   Genes: SAC1 [YKL212W]
   Evidence: PMID 22345606
   Note: model.S(1640,1813) curated (PR #222)

51. PI 3-P phosphatase (1-16:0, 2-18:1), Golgi membrane (r_3140), EC 3.1.3.-
   H2O + 1-phosphatidyl-1D-myo-inositol 3-phosphate (1-16:0, 2-18:1) => phosphate + 2 H+ + 1-phosphatidyl-1D-myo-inositol (1-16:0, 2-18:1)  (Golgi membrane)
   Genes: SAC1 [YKL212W]
   Evidence: PMID 22345606
   Note: model.S(1640,1814) curated (PR #222)

52. PI 3-P phosphatase (1-16:1, 2-18:1), Golgi membrane (r_3141), EC 3.1.3.-
   H2O + 1-phosphatidyl-1D-myo-inositol 3-phosphate (1-16:1, 2-18:1) => phosphate + 2 H+ + 1-phosphatidyl-1D-myo-inositol (1-16:1, 2-18:1)  (Golgi membrane)
   Genes: SAC1 [YKL212W]
   Evidence: PMID 22345606
   Note: model.S(1640,1815) curated (PR #222)

53. PI 3-P phosphatase (1-18:0, 2-18:1), Golgi membrane (r_3142), EC 3.1.3.-
   H2O + 1-phosphatidyl-1D-myo-inositol 3-phosphate (1-18:0, 2-18:1) => phosphate + 2 H+ + 1-phosphatidyl-1D-myo-inositol (1-18:0, 2-18:1)  (Golgi membrane)
   Genes: SAC1 [YKL212W]
   Evidence: PMID 22345606
   Note: model.S(1640,1816) curated (PR #222)

54. PI 3-P phosphatase (1-18:1, 2-18:1), Golgi membrane (r_3143), EC 3.1.3.-
   H2O + 1-phosphatidyl-1D-myo-inositol 3-phosphate (1-18:1, 2-18:1) => phosphate + 2 H+ + 1-phosphatidyl-1D-myo-inositol (1-18:1, 2-18:1)  (Golgi membrane)
   Genes: SAC1 [YKL212W]
   Evidence: PMID 22345606
   Note: model.S(1640,1817) curated (PR #222)

55. PI 4-P phosphatase (1-16:0, 2-16:1), Golgi membrane (r_3168), EC 3.1.3.-
   H2O + 1-phosphatidyl-1D-myo-inositol 4-phosphate (1-16:0, 2-16:1) => phosphate + 2 H+ + 1-phosphatidyl-1D-myo-inositol (1-16:0, 2-16:1)  (Golgi membrane)
   Genes: SAC1 [YKL212W]
   Evidence: PMID 22345606
   Note: model.S(1640,1842) curated (PR #222)

56. PI 4-P phosphatase (1-16:1, 2-16:1), Golgi membrane (r_3169), EC 3.1.3.-
   H2O + 1-phosphatidyl-1D-myo-inositol 4-phosphate (1-16:1, 2-16:1) => phosphate + 2 H+ + 1-phosphatidyl-1D-myo-inositol (1-16:1, 2-16:1)  (Golgi membrane)
   Genes: SAC1 [YKL212W]
   Evidence: PMID 22345606
   Note: model.S(1640,1843) curated (PR #222)

57. PI 4-P phosphatase (1-18:0, 2-16:1), Golgi membrane (r_3170), EC 3.1.3.-
   H2O + 1-phosphatidyl-1D-myo-inositol 4-phosphate (1-18:0, 2-16:1) => phosphate + 2 H+ + 1-phosphatidyl-1D-myo-inositol (1-18:0, 2-16:1)  (Golgi membrane)
   Genes: SAC1 [YKL212W]
   Evidence: PMID 22345606
   Note: model.S(1640,1844) curated (PR #222)

58. PI 4-P phosphatase (1-18:1, 2-16:1), Golgi membrane (r_3171), EC 3.1.3.-
   H2O + 1-phosphatidyl-1D-myo-inositol 4-phosphate (1-18:1, 2-16:1) => phosphate + 2 H+ + 1-phosphatidyl-1D-myo-inositol (1-18:1, 2-16:1)  (Golgi membrane)
   Genes: SAC1 [YKL212W]
   Evidence: PMID 22345606
   Note: model.S(1640,1845) curated (PR #222)

59. PI 4-P phosphatase (1-16:0, 2-18:1), Golgi membrane (r_3172), EC 3.1.3.-
   H2O + 1-phosphatidyl-1D-myo-inositol 4-phosphate (1-16:0, 2-18:1) => phosphate + 2 H+ + 1-phosphatidyl-1D-myo-inositol (1-16:0, 2-18:1)  (Golgi membrane)
   Genes: SAC1 [YKL212W]
   Evidence: PMID 22345606
   Note: model.S(1640,1846) curated (PR #222)

60. PI 4-P phosphatase (1-16:1, 2-18:1), Golgi membrane (r_3173), EC 3.1.3.-
   H2O + 1-phosphatidyl-1D-myo-inositol 4-phosphate (1-16:1, 2-18:1) => phosphate + 2 H+ + 1-phosphatidyl-1D-myo-inositol (1-16:1, 2-18:1)  (Golgi membrane)
   Genes: SAC1 [YKL212W]
   Evidence: PMID 22345606
   Note: model.S(1640,1847) curated (PR #222)

61. PI 4-P phosphatase (1-18:0, 2-18:1), Golgi membrane (r_3174), EC 3.1.3.-
   H2O + 1-phosphatidyl-1D-myo-inositol 4-phosphate (1-18:0, 2-18:1) => phosphate + 2 H+ + 1-phosphatidyl-1D-myo-inositol (1-18:0, 2-18:1)  (Golgi membrane)
   Genes: SAC1 [YKL212W]
   Evidence: PMID 22345606
   Note: model.S(1640,1848) curated (PR #222)

62. PI 4-P phosphatase (1-18:1, 2-18:1), Golgi membrane (r_3175), EC 3.1.3.-
   H2O + 1-phosphatidyl-1D-myo-inositol 4-phosphate (1-18:1, 2-18:1) => phosphate + 2 H+ + 1-phosphatidyl-1D-myo-inositol (1-18:1, 2-18:1)  (Golgi membrane)
   Genes: SAC1 [YKL212W]
   Evidence: PMID 22345606
   Note: model.S(1640,1849) curated (PR #222)

63. PI 4,5-P2 phosphatase (1-16:0, 2-16:1), cytoplasm (r_3200), EC 3.1.3.-, 3.1.3.36
   H2O + 1-phosphatidyl-1D-myo-inositol 4,5-bisphosphate (1-16:0, 2-16:1) => 2 H+ + phosphate + 1-phosphatidyl-1D-myo-inositol 4-phosphate (1-16:0, 2-16:1)  (cytoplasm)
   Genes: INP51 [YIL002C] or INP52 [YNL106C] or INP53 [YOR109W]
   Evidence: PMID 22345606
   Note: model.S(601,1874) curated (PR #222)

64. PI 4,5-P2 phosphatase (1-16:1, 2-16:1), cytoplasm (r_3201), EC 3.1.3.-, 3.1.3.36
   H2O + 1-phosphatidyl-1D-myo-inositol 4,5-bisphosphate (1-16:1, 2-16:1) => 2 H+ + phosphate + 1-phosphatidyl-1D-myo-inositol 4-phosphate (1-16:1, 2-16:1)  (cytoplasm)
   Genes: INP51 [YIL002C] or INP52 [YNL106C] or INP53 [YOR109W]
   Evidence: PMID 22345606
   Note: model.S(601,1875) curated (PR #222)

65. PI 4,5-P2 phosphatase (1-18:0, 2-16:1), cytoplasm (r_3202), EC 3.1.3.-, 3.1.3.36
   H2O + 1-phosphatidyl-1D-myo-inositol 4,5-bisphosphate (1-18:0, 2-16:1) => 2 H+ + phosphate + 1-phosphatidyl-1D-myo-inositol 4-phosphate (1-18:0, 2-16:1)  (cytoplasm)
   Genes: INP51 [YIL002C] or INP52 [YNL106C] or INP53 [YOR109W]
   Evidence: PMID 22345606
   Note: model.S(601,1876) curated (PR #222)

66. PI 4,5-P2 phosphatase (1-18:1, 2-16:1), cytoplasm (r_3203), EC 3.1.3.-, 3.1.3.36
   H2O + 1-phosphatidyl-1D-myo-inositol 4,5-bisphosphate (1-18:1, 2-16:1) => 2 H+ + phosphate + 1-phosphatidyl-1D-myo-inositol 4-phosphate (1-18:1, 2-16:1)  (cytoplasm)
   Genes: INP51 [YIL002C] or INP52 [YNL106C] or INP53 [YOR109W]
   Evidence: PMID 22345606
   Note: model.S(601,1877) curated (PR #222)

67. PI 4,5-P2 phosphatase (1-16:0, 2-18:1), cytoplasm (r_3204), EC 3.1.3.-, 3.1.3.36
   H2O + 1-phosphatidyl-1D-myo-inositol 4,5-bisphosphate (1-16:0, 2-18:1) => 2 H+ + phosphate + 1-phosphatidyl-1D-myo-inositol 4-phosphate (1-16:0, 2-18:1)  (cytoplasm)
   Genes: INP51 [YIL002C] or INP52 [YNL106C] or INP53 [YOR109W]
   Evidence: PMID 22345606
   Note: model.S(601,1878) curated (PR #222)

68. PI 4,5-P2 phosphatase (1-16:1, 2-18:1), cytoplasm (r_3205), EC 3.1.3.-, 3.1.3.36
   H2O + 1-phosphatidyl-1D-myo-inositol 4,5-bisphosphate (1-16:1, 2-18:1) => 2 H+ + phosphate + 1-phosphatidyl-1D-myo-inositol 4-phosphate (1-16:1, 2-18:1)  (cytoplasm)
   Genes: INP51 [YIL002C] or INP52 [YNL106C] or INP53 [YOR109W]
   Evidence: PMID 22345606
   Note: model.S(601,1879) curated (PR #222)

69. PI 4,5-P2 phosphatase (1-18:0, 2-18:1), cytoplasm (r_3206), EC 3.1.3.-, 3.1.3.36
   H2O + 1-phosphatidyl-1D-myo-inositol 4,5-bisphosphate (1-18:0, 2-18:1) => 2 H+ + phosphate + 1-phosphatidyl-1D-myo-inositol 4-phosphate (1-18:0, 2-18:1)  (cytoplasm)
   Genes: INP51 [YIL002C] or INP52 [YNL106C] or INP53 [YOR109W]
   Evidence: PMID 22345606
   Note: model.S(601,1880) curated (PR #222)

70. PI 4,5-P2 phosphatase (1-18:1, 2-18:1), cytoplasm (r_3207), EC 3.1.3.-, 3.1.3.36
   H2O + 1-phosphatidyl-1D-myo-inositol 4,5-bisphosphate (1-18:1, 2-18:1) => 2 H+ + phosphate + 1-phosphatidyl-1D-myo-inositol 4-phosphate (1-18:1, 2-18:1)  (cytoplasm)
   Genes: INP51 [YIL002C] or INP52 [YNL106C] or INP53 [YOR109W]
   Evidence: PMID 22345606
   Note: model.S(601,1881) curated (PR #222)

71. PI 4,5-P2 phosphatase (1-16:0, 2-16:1), ER membrane (r_3208), EC 3.1.3.36
   H2O + 1-phosphatidyl-1D-myo-inositol 4,5-bisphosphate (1-16:0, 2-16:1) => 2 H+ + phosphate + 1-phosphatidyl-1D-myo-inositol 4-phosphate (1-16:0, 2-16:1)  (endoplasmic reticulum membrane)
   Genes: INP54 [YOL065C]
   Evidence: PMID 22345606
   Note: model.S(1281,1882) curated (PR #222)

72. PI 4-P phosphatase (1-16:0, 2-16:1), ER membrane (r_3160), EC 3.1.3.-
   H2O + 1-phosphatidyl-1D-myo-inositol 4-phosphate (1-16:0, 2-16:1) => 2 H+ + phosphate + 1-phosphatidyl-1D-myo-inositol (1-16:0, 2-16:1)  (endoplasmic reticulum membrane)
   Genes: SAC1 [YKL212W]
   Evidence: PMID 22345606
   Note: model.S(1281,1834) curated (PR #222)

73. PI 4,5-P2 phosphatase (1-16:1, 2-16:1), ER membrane (r_3209), EC 3.1.3.36
   H2O + 1-phosphatidyl-1D-myo-inositol 4,5-bisphosphate (1-16:1, 2-16:1) => 2 H+ + phosphate + 1-phosphatidyl-1D-myo-inositol 4-phosphate (1-16:1, 2-16:1)  (endoplasmic reticulum membrane)
   Genes: INP54 [YOL065C]
   Evidence: PMID 22345606
   Note: model.S(1281,1883) curated (PR #222)

74. PI 4-P phosphatase (1-16:1, 2-16:1), ER membrane (r_3161), EC 3.1.3.-
   H2O + 1-phosphatidyl-1D-myo-inositol 4-phosphate (1-16:1, 2-16:1) => 2 H+ + phosphate + 1-phosphatidyl-1D-myo-inositol (1-16:1, 2-16:1)  (endoplasmic reticulum membrane)
   Genes: SAC1 [YKL212W]
   Evidence: PMID 22345606
   Note: model.S(1281,1835) curated (PR #222)

75. PI 4,5-P2 phosphatase (1-18:0, 2-16:1), ER membrane (r_3210), EC 3.1.3.36
   H2O + 1-phosphatidyl-1D-myo-inositol 4,5-bisphosphate (1-18:0, 2-16:1) => 2 H+ + phosphate + 1-phosphatidyl-1D-myo-inositol 4-phosphate (1-18:0, 2-16:1)  (endoplasmic reticulum membrane)
   Genes: INP54 [YOL065C]
   Evidence: PMID 22345606
   Note: model.S(1281,1884) curated (PR #222)

76. PI 4-P phosphatase (1-18:0, 2-16:1), ER membrane (r_3162), EC 3.1.3.-
   H2O + 1-phosphatidyl-1D-myo-inositol 4-phosphate (1-18:0, 2-16:1) => 2 H+ + phosphate + 1-phosphatidyl-1D-myo-inositol (1-18:0, 2-16:1)  (endoplasmic reticulum membrane)
   Genes: SAC1 [YKL212W]
   Evidence: PMID 22345606
   Note: model.S(1281,1836) curated (PR #222)

77. PI 4,5-P2 phosphatase (1-18:1, 2-16:1), ER membrane (r_3211), EC 3.1.3.36
   H2O + 1-phosphatidyl-1D-myo-inositol 4,5-bisphosphate (1-18:1, 2-16:1) => 2 H+ + phosphate + 1-phosphatidyl-1D-myo-inositol 4-phosphate (1-18:1, 2-16:1)  (endoplasmic reticulum membrane)
   Genes: INP54 [YOL065C]
   Evidence: PMID 22345606
   Note: model.S(1281,1885) curated (PR #222)

78. PI 4-P phosphatase (1-18:1, 2-16:1), ER membrane (r_3163), EC 3.1.3.-
   H2O + 1-phosphatidyl-1D-myo-inositol 4-phosphate (1-18:1, 2-16:1) => 2 H+ + phosphate + 1-phosphatidyl-1D-myo-inositol (1-18:1, 2-16:1)  (endoplasmic reticulum membrane)
   Genes: SAC1 [YKL212W]
   Evidence: PMID 22345606
   Note: model.S(1281,1837) curated (PR #222)

79. PI 4,5-P2 phosphatase (1-16:0, 2-18:1), ER membrane (r_3212), EC 3.1.3.36
   H2O + 1-phosphatidyl-1D-myo-inositol 4,5-bisphosphate (1-16:0, 2-18:1) => 2 H+ + phosphate + 1-phosphatidyl-1D-myo-inositol 4-phosphate (1-16:0, 2-18:1)  (endoplasmic reticulum membrane)
   Genes: INP54 [YOL065C]
   Evidence: PMID 22345606
   Note: model.S(1281,1886) curated (PR #222)

80. PI 4-P phosphatase (1-16:0, 2-18:1), ER membrane (r_3164), EC 3.1.3.-
   H2O + 1-phosphatidyl-1D-myo-inositol 4-phosphate (1-16:0, 2-18:1) => 2 H+ + phosphate + 1-phosphatidyl-1D-myo-inositol (1-16:0, 2-18:1)  (endoplasmic reticulum membrane)
   Genes: SAC1 [YKL212W]
   Evidence: PMID 22345606
   Note: model.S(1281,1838) curated (PR #222)

81. PI 4,5-P2 phosphatase (1-16:1, 2-18:1), ER membrane (r_3213), EC 3.1.3.36
   H2O + 1-phosphatidyl-1D-myo-inositol 4,5-bisphosphate (1-16:1, 2-18:1) => 2 H+ + phosphate + 1-phosphatidyl-1D-myo-inositol 4-phosphate (1-16:1, 2-18:1)  (endoplasmic reticulum membrane)
   Genes: INP54 [YOL065C]
   Evidence: PMID 22345606
   Note: model.S(1281,1887) curated (PR #222)

82. PI 4-P phosphatase (1-16:1, 2-18:1), ER membrane (r_3165), EC 3.1.3.-
   H2O + 1-phosphatidyl-1D-myo-inositol 4-phosphate (1-16:1, 2-18:1) => 2 H+ + phosphate + 1-phosphatidyl-1D-myo-inositol (1-16:1, 2-18:1)  (endoplasmic reticulum membrane)
   Genes: SAC1 [YKL212W]
   Evidence: PMID 22345606
   Note: model.S(1281,1839) curated (PR #222)

83. PI 4,5-P2 phosphatase (1-18:0, 2-18:1), ER membrane (r_3214), EC 3.1.3.36
   H2O + 1-phosphatidyl-1D-myo-inositol 4,5-bisphosphate (1-18:0, 2-18:1) => 2 H+ + phosphate + 1-phosphatidyl-1D-myo-inositol 4-phosphate (1-18:0, 2-18:1)  (endoplasmic reticulum membrane)
   Genes: INP54 [YOL065C]
   Evidence: PMID 22345606
   Note: model.S(1281,1888) curated (PR #222)

84. PI 4-P phosphatase (1-18:0, 2-18:1), ER membrane (r_3166), EC 3.1.3.-
   H2O + 1-phosphatidyl-1D-myo-inositol 4-phosphate (1-18:0, 2-18:1) => 2 H+ + phosphate + 1-phosphatidyl-1D-myo-inositol (1-18:0, 2-18:1)  (endoplasmic reticulum membrane)
   Genes: SAC1 [YKL212W]
   Evidence: PMID 22345606
   Note: model.S(1281,1840) curated (PR #222)

85. PI 4,5-P2 phosphatase (1-18:1, 2-18:1), ER membrane (r_3215), EC 3.1.3.36
   H2O + 1-phosphatidyl-1D-myo-inositol 4,5-bisphosphate (1-18:1, 2-18:1) => 2 H+ + phosphate + 1-phosphatidyl-1D-myo-inositol 4-phosphate (1-18:1, 2-18:1)  (endoplasmic reticulum membrane)
   Genes: INP54 [YOL065C]
   Evidence: PMID 22345606
   Note: model.S(1281,1889) curated (PR #222)

86. PI 4-P phosphatase (1-18:1, 2-18:1), ER membrane (r_3167), EC 3.1.3.-
   H2O + 1-phosphatidyl-1D-myo-inositol 4-phosphate (1-18:1, 2-18:1) => 2 H+ + phosphate + 1-phosphatidyl-1D-myo-inositol (1-18:1, 2-18:1)  (endoplasmic reticulum membrane)
   Genes: SAC1 [YKL212W]
   Evidence: PMID 22345606
   Note: model.S(1281,1841) curated (PR #222)

87. PI 4-P 5-kinase (1-16:0, 2-16:1), cell envelope (r_2868), EC 2.7.1.68
   H+ + ATP + 1-phosphatidyl-1D-myo-inositol 4-phosphate (1-16:0, 2-16:1) => ADP + 1-phosphatidyl-1D-myo-inositol 4,5-bisphosphate (1-16:0, 2-16:1)  (cell envelope)
   Genes: MSS4 [YDR208W]
   Evidence: PMID 22345606
   Note: model.S(600,1552) curated (PR #222)

88. PI 4,5-P2 phosphatase (1-16:0, 2-16:1), cell envelope (r_3192), EC 3.1.3.-, 3.1.3.36
   1-phosphatidyl-1D-myo-inositol 4,5-bisphosphate (1-16:0, 2-16:1) + H2O => 2 H+ + 1-phosphatidyl-1D-myo-inositol 4-phosphate (1-16:0, 2-16:1) + phosphate  (cell envelope)
   Genes: INP51 [YIL002C] or INP52 [YNL106C] or INP53 [YOR109W]
   Evidence: PMID 22345606
   Note: model.S(600,1866) curated (PR #222)

89. PI 4-P 5-kinase (1-16:1, 2-16:1), cell envelope (r_2869), EC 2.7.1.68
   H+ + ATP + 1-phosphatidyl-1D-myo-inositol 4-phosphate (1-16:1, 2-16:1) => ADP + 1-phosphatidyl-1D-myo-inositol 4,5-bisphosphate (1-16:1, 2-16:1)  (cell envelope)
   Genes: MSS4 [YDR208W]
   Evidence: PMID 22345606
   Note: model.S(600,1553) curated (PR #222)

90. PI 4,5-P2 phosphatase (1-16:1, 2-16:1), cell envelope (r_3193), EC 3.1.3.-, 3.1.3.36
   1-phosphatidyl-1D-myo-inositol 4,5-bisphosphate (1-16:1, 2-16:1) + H2O => 2 H+ + 1-phosphatidyl-1D-myo-inositol 4-phosphate (1-16:1, 2-16:1) + phosphate  (cell envelope)
   Genes: INP51 [YIL002C] or INP52 [YNL106C] or INP53 [YOR109W]
   Evidence: PMID 22345606
   Note: model.S(600,1867) curated (PR #222)

91. PI 4-P 5-kinase (1-18:0, 2-16:1), cell envelope (r_2870), EC 2.7.1.68
   H+ + ATP + 1-phosphatidyl-1D-myo-inositol 4-phosphate (1-18:0, 2-16:1) => ADP + 1-phosphatidyl-1D-myo-inositol 4,5-bisphosphate (1-18:0, 2-16:1)  (cell envelope)
   Genes: MSS4 [YDR208W]
   Evidence: PMID 22345606
   Note: model.S(600,1554) curated (PR #222)

92. PI 4,5-P2 phosphatase (1-18:0, 2-16:1), cell envelope (r_3194), EC 3.1.3.-, 3.1.3.36
   1-phosphatidyl-1D-myo-inositol 4,5-bisphosphate (1-18:0, 2-16:1) + H2O => 2 H+ + 1-phosphatidyl-1D-myo-inositol 4-phosphate (1-18:0, 2-16:1) + phosphate  (cell envelope)
   Genes: INP51 [YIL002C] or INP52 [YNL106C] or INP53 [YOR109W]
   Evidence: PMID 22345606
   Note: model.S(600,1868) curated (PR #222)

93. PI 4-P 5-kinase (1-18:1, 2-16:1), cell envelope (r_2871), EC 2.7.1.68
   H+ + ATP + 1-phosphatidyl-1D-myo-inositol 4-phosphate (1-18:1, 2-16:1) => ADP + 1-phosphatidyl-1D-myo-inositol 4,5-bisphosphate (1-18:1, 2-16:1)  (cell envelope)
   Genes: MSS4 [YDR208W]
   Evidence: PMID 22345606
   Note: model.S(600,1555) curated (PR #222)

94. PI 4,5-P2 phosphatase (1-18:1, 2-16:1), cell envelope (r_3195), EC 3.1.3.-, 3.1.3.36
   1-phosphatidyl-1D-myo-inositol 4,5-bisphosphate (1-18:1, 2-16:1) + H2O => 2 H+ + 1-phosphatidyl-1D-myo-inositol 4-phosphate (1-18:1, 2-16:1) + phosphate  (cell envelope)
   Genes: INP51 [YIL002C] or INP52 [YNL106C] or INP53 [YOR109W]
   Evidence: PMID 22345606
   Note: model.S(600,1869) curated (PR #222)

95. PI 4-P 5-kinase (1-16:0, 2-18:1), cell envelope (r_2872), EC 2.7.1.68
   H+ + ATP + 1-phosphatidyl-1D-myo-inositol 4-phosphate (1-16:0, 2-18:1) => ADP + 1-phosphatidyl-1D-myo-inositol 4,5-bisphosphate (1-16:0, 2-18:1)  (cell envelope)
   Genes: MSS4 [YDR208W]
   Evidence: PMID 22345606
   Note: model.S(600,1556) curated (PR #222)

96. PI 4,5-P2 phosphatase (1-16:0, 2-18:1), cell envelope (r_3196), EC 3.1.3.-, 3.1.3.36
   1-phosphatidyl-1D-myo-inositol 4,5-bisphosphate (1-16:0, 2-18:1) + H2O => 2 H+ + 1-phosphatidyl-1D-myo-inositol 4-phosphate (1-16:0, 2-18:1) + phosphate  (cell envelope)
   Genes: INP51 [YIL002C] or INP52 [YNL106C] or INP53 [YOR109W]
   Evidence: PMID 22345606
   Note: model.S(600,1870) curated (PR #222)

97. PI 4-P 5-kinase (1-16:1, 2-18:1), cell envelope (r_2873), EC 2.7.1.68
   H+ + ATP + 1-phosphatidyl-1D-myo-inositol 4-phosphate (1-16:1, 2-18:1) => ADP + 1-phosphatidyl-1D-myo-inositol 4,5-bisphosphate (1-16:1, 2-18:1)  (cell envelope)
   Genes: MSS4 [YDR208W]
   Evidence: PMID 22345606
   Note: model.S(600,1557) curated (PR #222)

98. PI 4,5-P2 phosphatase (1-16:1, 2-18:1), cell envelope (r_3197), EC 3.1.3.-, 3.1.3.36
   1-phosphatidyl-1D-myo-inositol 4,5-bisphosphate (1-16:1, 2-18:1) + H2O => 2 H+ + 1-phosphatidyl-1D-myo-inositol 4-phosphate (1-16:1, 2-18:1) + phosphate  (cell envelope)
   Genes: INP51 [YIL002C] or INP52 [YNL106C] or INP53 [YOR109W]
   Evidence: PMID 22345606
   Note: model.S(600,1871) curated (PR #222)

99. PI 4-P 5-kinase (1-18:0, 2-18:1), cell envelope (r_2874), EC 2.7.1.68
   H+ + ATP + 1-phosphatidyl-1D-myo-inositol 4-phosphate (1-18:0, 2-18:1) => ADP + 1-phosphatidyl-1D-myo-inositol 4,5-bisphosphate (1-18:0, 2-18:1)  (cell envelope)
   Genes: MSS4 [YDR208W]
   Evidence: PMID 22345606
   Note: model.S(600,1558) curated (PR #222)

100. PI 4,5-P2 phosphatase (1-18:0, 2-18:1), cell envelope (r_3198), EC 3.1.3.-, 3.1.3.36
   1-phosphatidyl-1D-myo-inositol 4,5-bisphosphate (1-18:0, 2-18:1) + H2O => 2 H+ + 1-phosphatidyl-1D-myo-inositol 4-phosphate (1-18:0, 2-18:1) + phosphate  (cell envelope)
   Genes: INP51 [YIL002C] or INP52 [YNL106C] or INP53 [YOR109W]
   Evidence: PMID 22345606
   Note: model.S(600,1872) curated (PR #222)

101. PI 4-P 5-kinase (1-18:1, 2-18:1), cell envelope (r_2875), EC 2.7.1.68
   H+ + ATP + 1-phosphatidyl-1D-myo-inositol 4-phosphate (1-18:1, 2-18:1) => ADP + 1-phosphatidyl-1D-myo-inositol 4,5-bisphosphate (1-18:1, 2-18:1)  (cell envelope)
   Genes: MSS4 [YDR208W]
   Evidence: PMID 22345606
   Note: model.S(600,1559) curated (PR #222)

102. PI 4,5-P2 phosphatase (1-18:1, 2-18:1), cell envelope (r_3199), EC 3.1.3.-, 3.1.3.36
   1-phosphatidyl-1D-myo-inositol 4,5-bisphosphate (1-18:1, 2-18:1) + H2O => 2 H+ + 1-phosphatidyl-1D-myo-inositol 4-phosphate (1-18:1, 2-18:1) + phosphate  (cell envelope)
   Genes: INP51 [YIL002C] or INP52 [YNL106C] or INP53 [YOR109W]
   Evidence: PMID 22345606
   Note: model.S(600,1873) curated (PR #222)